A KEGG organism pathway
Organism: Colossoma macropomum (tambaqui) (Eukaryotes > Animals > Fishes > Characiformes) (part 8 of 14)
Derived from the reference map by orthology, which does not show that the pathway is active here.

Further reactions:
Acetoacetyl-CoA <=> Acetoacetate. Succinyl-CoA + Acetoacetate <=> Succinate + Acetoacetyl-CoA (R00410, EC 2.8.3.5). Catalysed by 3-oxoacid CoA-transferase: oxct1a (118813026), 118819654.
Acetoacetyl-CoA <=> Acetoacetate. ATP + Acetoacetate + CoA <=> AMP + Diphosphate + Acetoacetyl-CoA (R01357, EC 6.2.1.16). Catalysed by acetoacetyl-CoA synthetase: aacs (118827163).
Cholesterol <=> Cholesterol sulfate. Cholesterol + Sulfate <=> Cholesterol sulfate + H2O (R08941, EC 3.1.6.2). Catalysed by steryl-sulfatase: sts (118803053).
Cholesterol <=> Cholesterol sulfate. Cholesterol + 3'-Phosphoadenylyl sulfate <=> Cholesterol sulfate + Adenosine 3',5'-bisphosphate (R08977, EC 2.8.2.2). Catalysed by alcohol sulfotransferase: sult2st3 (118799114), 118809516, 118809518.
Cholesterol <=> 7-Dehydrocholesterol. Cholesterol + Oxygen + NADH + H+ <=> 7-Dehydrocholesterol + NAD+ + 2 H2O (R11007, EC 1.14.19.21). Catalysed by cholesterol 7-desaturase: zgc:92275 (118820347).
Cholesterol <=> 7-Dehydrocholesterol. Cholesterol + Oxygen + NADPH + H+ <=> 7-Dehydrocholesterol + NADP+ + 2 H2O (R11008, EC 1.14.19.21). Catalysed by cholesterol 7-desaturase: zgc:92275.
Episterol <=> 5,7,24(28)-Ergostatrienol. Episterol + 2 Ferrocytochrome b5 + Oxygen + 2 H+ <=> 5,7,24(28)-Ergostatrienol + 2 Ferricytochrome b5 + 2 H2O (R07505). Catalysed by Delta7-sterol 5-desaturase: sc5d.
24-Methylenecholesterol <=> 24-epi-Campesterol. 24-Methylenecholesterol + NADPH + H+ <=> 24-epi-Campesterol + NADP+ (R11096, EC 1.3.1.-). Catalysed by Delta24-sterol reductase: dhcr24.
Carnosine <=> beta-Alanyl-N(pi)-methyl-L-histidine. S-Adenosyl-L-methionine + Carnosine <=> S-Adenosyl-L-homocysteine + beta-Alanyl-N(pi)-methyl-L-histidine (R02144, EC 2.1.1.22). Catalysed by carnosine N-methyltransferase: carnmt1 (118827472).
beta-Alanine <=> Carnosine. Carnosine + H2O <=> beta-Alanine + L-Histidine (R01166, EC 3.4.13.18). Catalysed by cytosolic nonspecific dipeptidase: cndp2 (118806188).
3-Oxopropanoate <=> beta-Alanine. beta-Alanine + 2-Oxoglutarate <=> 3-Oxopropanoate + L-Glutamate (R00908, EC 2.6.1.19). Catalysed by 4-aminobutyrate aminotransferase / (S)-3-amino-2-methylpropionate transaminase: abat.
Propanoyl-CoA <=> (S)-Methylmalonyl-CoA. (S)-Methylmalonyl-CoA <=> Propanoyl-CoA + CO2 (R00923, EC 4.1.1.-). Catalysed by ethylmalonyl-CoA/methylmalonyl-CoA decarboxylase: echdc1 (118820087).
Methylmalonate <=> (R)-Methylmalonyl-CoA. Methylmalonate + CoA + ATP <=> (R)-Methylmalonyl-CoA + AMP + Diphosphate (R03383, EC 6.2.1.-). Catalysed by malonyl-CoA/methylmalonyl-CoA synthetase: acsf3 (118817602).
Propanoyl-CoA <=> 2-Methylacetoacetyl-CoA. Propanoyl-CoA + Acetyl-CoA <=> CoA + 2-Methylacetoacetyl-CoA (R00927, EC 2.3.1.16). Catalysed by acetyl-CoA acyltransferase 2: acaa2; acetyl-CoA acyltransferase: hadhb; acetyl-CoA acyltransferase 1: acaa1.
Propanoyl-CoA <=> Enzyme N6-(S-propyldihydrolipoyl)lysine. Propanoyl-CoA + Enzyme N6-(dihydrolipoyl)lysine <=> CoA + Enzyme N6-(S-propyldihydrolipoyl)lysine (R10998, EC 2.3.1.168). Catalysed by 2-oxoisovalerate dehydrogenase E2 component (dihydrolipoyl transacylase): dbt, 118825917.
2,5-Dichloro-4-oxohex-2-enedioate <=> 2,5-Dichloro-carboxymethylenebut-2-en-4-olide. 2,5-Dichloro-carboxymethylenebut-2-en-4-olide + H2O <=> 2,5-Dichloro-4-oxohex-2-enedioate (R06835, EC 3.1.1.45). Catalysed by carboxymethylenebutenolidase: cmbl (118798573).
L-Glutamate <=> L-Glutamine. L-Glutamine + H2O <=> L-Glutamate + Ammonia (R00256, EC 3.5.1.2, 6.3.5.5). Catalysed by glutaminase: gls2b (118799676), glsa (118801705), glsl (118806792), gls2a (118813740), glsb (118821976); carbamoyl-phosphate synthase / aspartate carbamoyltransferase / dihydroorotase: cad.
2-Oxoglutaramate <=> 2-Oxoglutarate. 2-Oxoglutaramate + H2O <=> 2-Oxoglutarate + Ammonia (R00269, EC 3.5.1.3). Catalysed by omega-amidase: nit2 (118808214).
L-Glutamate <=> (S)-1-Pyrroline-5-carboxylate. (S)-1-Pyrroline-5-carboxylate + NAD+ + 2 H2O <=> L-Glutamate + NADH + H+ (R00707, EC 1.2.1.88). Catalysed by 1-pyrroline-5-carboxylate dehydrogenase: aldh4a1.
2-Oxoglutarate <=> L-Glutamate. L-Glutamate + NAD+ + H2O <=> 2-Oxoglutarate + Ammonia + NADH + H+ (R00243, EC 1.4.1.3). Catalysed by glutamate dehydrogenase (NAD(P)+): glud1b, glud1a.
Glycine + 2-Oxoglutarate <=> Glyoxylate + L-Glutamate. Glycine + H2O + Oxygen <=> Glyoxylate + Ammonia + Hydrogen peroxide (R00366, EC 1.4.3.3). Catalysed by D-amino-acid oxidase: 118826894.
Glyoxylate <=> Glycolate. Glycolate + NADP+ <=> Glyoxylate + NADPH + H+ (R00465, EC 1.1.1.79). Catalysed by glyoxylate/hydroxypyruvate reductase: grhpra, grhprb.
Glyoxylate <=> (4R)-4-Hydroxy-2-oxoglutarate. (4R)-4-Hydroxy-2-oxoglutarate <=> Pyruvate + Glyoxylate (R00471, EC 4.1.3.16). Catalysed by 4-hydroxy-2-oxoglutarate aldolase: hoga1 (118817343).
(4R)-4-Hydroxy-2-oxoglutarate <=> L-erythro-4-Hydroxyglutamate. L-erythro-4-Hydroxyglutamate + 2-Oxoglutarate <=> (4R)-4-Hydroxy-2-oxoglutarate + L-Glutamate (R05052, EC 2.6.1.1). Catalysed by aspartate aminotransferase, cytoplasmic: got1, got1l1; aspartate aminotransferase, mitochondrial: got2a.
L-erythro-4-Hydroxyglutamate <=> L-1-Pyrroline-3-hydroxy-5-carboxylate. L-1-Pyrroline-3-hydroxy-5-carboxylate + NAD+ + 2 H2O <=> L-erythro-4-Hydroxyglutamate + NADH + H+ (R04444, EC 1.2.1.88). Catalysed by 1-pyrroline-5-carboxylate dehydrogenase: aldh4a1.
L-erythro-4-Hydroxyglutamate <=> L-1-Pyrroline-3-hydroxy-5-carboxylate. L-1-Pyrroline-3-hydroxy-5-carboxylate + NADP+ + 2 H2O <=> L-erythro-4-Hydroxyglutamate + NADPH + H+ (R04445, EC 1.2.1.88). Catalysed by 1-pyrroline-5-carboxylate dehydrogenase: aldh4a1.
L-erythro-4-Hydroxyglutamate <=> L-4-Hydroxyglutamate semialdehyde. L-erythro-4-Hydroxyglutamate + NADH + H+ <=> L-4-Hydroxyglutamate semialdehyde + NAD+ + H2O (R05051, EC 1.2.1.88). Catalysed by 1-pyrroline-5-carboxylate dehydrogenase: aldh4a1.
L-Serine + Glyoxylate <=> Glycine + Hydroxypyruvate. L-Serine + Pyruvate <=> Hydroxypyruvate + L-Alanine (R00585, EC 2.6.1.51). Catalysed by alanine-glyoxylate transaminase / serine-glyoxylate transaminase / serine-pyruvate transaminase: agxtb, agxta.
Pyridoxine <=> Pyridoxine phosphate. ATP + Pyridoxine <=> ADP + Pyridoxine phosphate (R01909, EC 2.7.1.35). Catalysed by pyridoxine kinase: pdxkb (118802982), 118808076.
Pyridoxine <=> Pyridoxine phosphate. Pyridoxine + Orthophosphate <=> Pyridoxine phosphate + H2O (R01911, EC 3.1.3.74). Catalysed by pyridoxal phosphatase: 118824690; pyridoxal phosphate phosphatase PHOSPHO2: phospho2 (118808647).
Hydroxypyruvate <=> 2-Hydroxy-3-oxopropanoate (R01394, EC 5.3.1.22). Catalysed by hydroxypyruvate isomerase: hyi (118808635).
Glycine <=> L-2-Amino-3-oxobutanoic acid. Acetyl-CoA + Glycine <=> CoA + L-2-Amino-3-oxobutanoic acid (R00371, EC 2.3.1.29). Catalysed by glycine C-acetyltransferase: gcat (118821373).
Glycine <=> L-Threonine. L-Threonine <=> Glycine + Acetaldehyde (R00751, EC 4.1.2.48). Catalysed by threonine aldolase: tha1 (118809372).
L-Threonine <=> L-2-Amino-3-oxobutanoic acid. L-Threonine + NAD+ <=> L-2-Amino-3-oxobutanoic acid + NADH + H+ (R01465, EC 1.1.1.103). Catalysed by threonine 3-dehydrogenase: tdh (118815506), 118823601, tdh2 (118823950).
L-Aspartate <=> N-Acetyl-L-aspartate. Acetyl-CoA + L-Aspartate <=> CoA + N-Acetyl-L-aspartate (R00487, EC 2.3.1.17). Catalysed by aspartate N-acetyltransferase: aspnat (118825556).
L-Aspartate <=> N-Acetyl-L-aspartate. N-Acetyl-L-aspartate + H2O <=> Acetate + L-Aspartate (R00488, EC 3.5.1.15). Catalysed by aspartoacylase: aspa (118814350).
D-Aspartate <=> Oxaloacetate. D-Aspartate + H2O + Oxygen <=> Oxaloacetate + Ammonia + Hydrogen peroxide (R00359, EC 1.4.3.1). Catalysed by D-aspartate oxidase: ddo (118823290), 118823292.
Acetate <=> Acetyl adenylate. ATP + Acetate <=> Diphosphate + Acetyl adenylate (R00316, EC 6.2.1.1). Catalysed by acetyl-CoA synthetase: acss2l, acss2, acss1.
Acetyl adenylate <=> Acetyl-CoA. Acetyl adenylate + CoA <=> AMP + Acetyl-CoA (R00236, EC 6.2.1.1). Catalysed by acetyl-CoA synthetase: acss2l, acss2, acss1.
Acetaldehyde <=> Acetate. Acetaldehyde + NAD+ + H2O <=> Acetate + NADH + H+ (R00710, EC 1.2.1.3). Catalysed by aldehyde dehydrogenase (NAD+): aldh3a1, aldh3a2a, aldh3a2b, aldh16a1, 118826850; aldehyde dehydrogenase family 9 member A1: aldh9a1a.1, aldh9a1b; aldehyde dehydrogenase family 7 member A1: aldh7a1.
Acetaldehyde <=> Acetate. Acetaldehyde + NADP+ + H2O <=> Acetate + NADPH + H+ (R00711, EC 1.2.1.5). Catalysed by aldehyde dehydrogenase (NAD(P)+): aldh3b1, aldh3b4.
Pyruvate <=> (R)-Lactate. (R)-Lactate + 2 Ferricytochrome c <=> Pyruvate + 2 Ferrocytochrome c + 2 H+ (R00197, EC 1.1.2.4). Catalysed by D-lactate dehydrogenase (cytochrome): ldhd (118806590).
Acetyl phosphate <=> Acetate. Acetyl phosphate + H2O <=> Acetate + Orthophosphate (R00317, EC 3.6.1.7). Catalysed by acylphosphatase: 118816775, acyp2 (118819007), acyp1 (118823350).
Pyruvate <=> Acetyl-CoA. Pyruvate + CoA + NAD+ <=> Acetyl-CoA + CO2 + NADH + H+ (R00209, EC 1.2.1.104). Catalysed by pyruvate dehydrogenase E1 component subunit alpha: pdha1b (118799028), pdha1a (118814924); pyruvate dehydrogenase E1 component subunit beta: pdhb (118799700); dihydrolipoyl dehydrogenase: dldh; pyruvate dehydrogenase E2 component (dihydrolipoyllysine-residue acetyltransferase): dlat (118819965).
Pyruvate <=> (S)-Lactate. (S)-Lactate + NAD+ <=> Pyruvate + NADH + H+ (R00703, EC 1.1.1.27). Catalysed by L-lactate dehydrogenase: ldha (118811528), ldhbb (118811611), ldhba (118812621).
Pyruvate <=> L-Cysteine. L-Cysteine + H2O <=> Hydrogen sulfide + Pyruvate + Ammonia (R00782, EC 4.4.1.1, 4.4.1.13). Catalysed by kynurenine---oxoglutarate transaminase / cysteine-S-conjugate beta-lyase / glutamine---phenylpyruvate transaminase: kyat1, 118808061; cystathionine gamma-lyase: cth.
L-Cystine <=> Thiocysteine. L-Cystine + H2O <=> Pyruvate + Ammonia + Thiocysteine (R02408, EC 4.4.1.1, 4.4.1.13). Catalysed by kynurenine---oxoglutarate transaminase / cysteine-S-conjugate beta-lyase / glutamine---phenylpyruvate transaminase: kyat1, 118808061; cystathionine gamma-lyase: cth.
L-Cysteate <=> 3-Sulfopyruvate. L-Cysteate + 2-Oxoglutarate <=> 3-Sulfopyruvate + L-Glutamate (R02433, EC 2.6.1.1). Catalysed by aspartate aminotransferase, cytoplasmic: got1, got1l1; aspartate aminotransferase, mitochondrial: got2a.
Pyruvate <=> Mercaptopyruvate. Mercaptopyruvate + Thioredoxin <=> Hydrogen sulfide + Pyruvate + Thioredoxin disulfide (R03105, EC 2.8.1.2). Catalysed by thiosulfate/3-mercaptopyruvate sulfurtransferase: zgc:162544 (118805370), 118807887.
Mercaptopyruvate <=> L-Cysteine. L-Cysteine + 2-Oxoglutarate <=> Mercaptopyruvate + L-Glutamate (R00895, EC 2.6.1.3). Catalysed by cysteine transaminase: zgc:110843 (118801444), cisd1 (118810386).
3-Sulfinylpyruvate <=> 3-Sulfino-L-alanine. 3-Sulfino-L-alanine + 2-Oxoglutarate <=> 3-Sulfinylpyruvate + L-Glutamate (R02619, EC 2.6.1.1). Catalysed by aspartate aminotransferase, cytoplasmic: got1, got1l1; aspartate aminotransferase, mitochondrial: got2a.
3-Sulfino-L-alanine <=> L-Cysteine. L-Cysteine + Oxygen <=> 3-Sulfino-L-alanine (R00893, EC 1.13.11.20). Catalysed by cysteine dioxygenase: cdo1 (118813239).
L-Cysteine + [Enzyme]-cysteine <=> [Enzyme]-S-sulfanylcysteine. [Enzyme]-cysteine + L-Cysteine <=> [Enzyme]-S-sulfanylcysteine + L-Alanine (R07460, EC 2.8.1.7). Catalysed by cysteine desulfurase: nfs1 (118799942).
3-Sulfino-L-alanine <=> Hypotaurine. 3-Sulfino-L-alanine <=> Hypotaurine + CO2 (R02466, EC 4.1.1.15, 4.1.1.29). Catalysed by glutamate decarboxylase: gad3, gad1a, gad1b, gad2; sulfinoalanine decarboxylase / aspartate 1-decarboxylase: csad.
Taurine <=> L-Cysteate. L-Cysteate <=> Taurine + CO2 (R01682, EC 4.1.1.15, 4.1.1.29). Catalysed by glutamate decarboxylase: gad3, gad1a, gad1b, gad2; sulfinoalanine decarboxylase / aspartate 1-decarboxylase: csad.
Hypotaurine <=> Taurine. Hypotaurine + NADPH + H+ + Oxygen <=> Taurine + NADP+ + H2O (R12959, EC 1.8.1.-). Catalysed by dimethylaniline monooxygenase (N-oxide forming) / hypotaurine monooxygenase: si:dkey-239i20.4 (118815439), si:dkey-239i20.2 (118815440).
Mercaptopyruvate <=> L-Cysteine. L-Cysteine + 2-Oxoglutarate <=> Mercaptopyruvate + Glutamate (R00896, EC 2.6.1.1). Catalysed by aspartate aminotransferase, cytoplasmic: got1, got1l1; aspartate aminotransferase, mitochondrial: got2a.
Phosphoenolpyruvate <=> Pyruvate. Nucleoside triphosphate + Pyruvate <=> NDP + Phosphoenolpyruvate (R02320, EC 2.7.1.40). Catalysed by pyruvate kinase: pkmb, 118817805, pklr.
Oxaloacetate <=> L-Aspartate. L-Aspartate + H2O + Oxygen <=> Oxaloacetate + Ammonia + Hydrogen peroxide (R00357, EC 1.4.3.2). Catalysed by L-amino-acid oxidase: 118827307, 118827317.
2-Oxoglutarate <=> Succinyl-CoA. 2-Oxoglutarate + CoA + NAD+ <=> Succinyl-CoA + CO2 + NADH + H+ (R08549, EC 1.2.1.105). Catalysed by 2-oxoglutarate dehydrogenase E1 component: ogdhl, ogdha, ogdhb; dihydrolipoyl dehydrogenase: dldh; 2-oxoglutarate dehydrogenase E2 component (dihydrolipoamide succinyltransferase): dlst.
D-Glutamate <=> D-Glutamine. D-Glutamine + H2O <=> D-Glutamate + Ammonia (R01579, EC 3.5.1.2). Catalysed by glutaminase: gls2b, glsa, glsl, gls2a, glsb.
D-Glutamate <=> 5-Oxo-D-proline. D-Glutamate <=> 5-Oxo-D-proline + H2O (R01583, EC 4.2.1.48). Catalysed by D-glutamate cyclase: dglucy (118823329).
trans,trans-Farnesyl diphosphate <=> Squalene. 2 trans,trans-Farnesyl diphosphate + NADPH + H+ <=> Squalene + 2 Diphosphate + NADP+ (R06223, EC 2.5.1.21). Catalysed by farnesyl-diphosphate farnesyltransferase: fdft1.
Lanosterol <=> 4,4-Dimethyl-5alpha-cholesta-8,14,24-trien-3beta-ol. Lanosterol + 6 Reduced ferredoxin + 6 H+ + 3 Oxygen <=> 4,4-Dimethyl-5alpha-cholesta-8,14,24-trien-3beta-ol + Formate + 6 Oxidized ferredoxin + 4 H2O (R12323, EC 1.14.15.36). Catalysed by sterol 14alpha-demethylase: cyp51a1.
Zymosterol <=> 5alpha-Cholesta-7,24-dien-3beta-ol (R04804, EC 5.3.3.5). Catalysed by cholestenol Delta-isomerase: 118822806.
Desmosterol <=> Cholesterol. Cholesterol + NADP+ <=> Desmosterol + H+ + NADPH (R01457, EC 1.3.1.72). Catalysed by Delta24-sterol reductase: dhcr24.
7-Dehydrodesmosterol <=> 7-Dehydrocholesterol. 7-Dehydrodesmosterol + NADPH + H+ <=> 7-Dehydrocholesterol + NADP+ (R07507, EC 1.3.1.72). Catalysed by Delta24-sterol reductase: dhcr24.
Lathosterol <=> 5alpha-Cholesta-7,24-dien-3beta-ol. Lathosterol + NADP+ <=> 5alpha-Cholesta-7,24-dien-3beta-ol + NADPH + H+ (R05703, EC 1.3.1.72). Catalysed by Delta24-sterol reductase: dhcr24.
2-Methylpropanoyl-CoA <=> 2-Methylprop-2-enoyl-CoA. 2-Methylpropanoyl-CoA + Acceptor <=> 2-Methylprop-2-enoyl-CoA + Reduced acceptor (R02661, EC 1.3.8.1, 1.3.8.5, 1.3.8.7, 1.3.99.-). Catalysed by butyryl-CoA dehydrogenase: acads; acyl-CoA dehydrogenase: acadm; short-chain 2-methylacyl-CoA dehydrogenase: 118808980, 118809021; isobutyryl-CoA dehydrogenase: acad8 (118800234).
2-Methylprop-2-enoyl-CoA <=> (S)-3-Hydroxyisobutyryl-CoA. 2-Methylprop-2-enoyl-CoA + H2O <=> (S)-3-Hydroxyisobutyryl-CoA (R04224, EC 4.2.1.17). Catalysed by enoyl-CoA hydratase: echs1; enoyl-CoA hydratase / 3-hydroxyacyl-CoA dehydrogenase / 3,2-trans-enoyl-CoA isomerase: ehhadh; enoyl-CoA hydratase / long-chain 3-hydroxyacyl-CoA dehydrogenase: hadhaa, hadhab.
(S)-3-Hydroxyisobutyryl-CoA <=> (S)-3-Hydroxyisobutyrate. (S)-3-Hydroxyisobutyryl-CoA + H2O <=> CoA + (S)-3-Hydroxyisobutyrate (R05064, EC 3.1.2.4). Catalysed by 3-hydroxyisobutyryl-CoA hydrolase: hibch.
(S)-3-Hydroxyisobutyrate <=> (S)-Methylmalonate semialdehyde. (S)-3-Hydroxyisobutyrate + NAD+ <=> (S)-Methylmalonate semialdehyde + NADH + H+ (R05066, EC 1.1.1.31). Catalysed by 3-hydroxyisobutyrate dehydrogenase: hibadha (118805843), hibadhb (118816574).
(S)-Methylmalonate semialdehyde <=> Propanoyl-CoA. (S)-Methylmalonate semialdehyde + CoA + NAD+ <=> Propanoyl-CoA + CO2 + NADH + H+ (R00935, EC 1.2.1.27). Catalysed by malonate-semialdehyde dehydrogenase (acetylating) / methylmalonate-semialdehyde dehydrogenase: aldh6a1.
(S)-Methylmalonate semialdehyde <=> Methylmalonate. (S)-Methylmalonate semialdehyde + NAD+ + H2O <=> Methylmalonate + NADH + H+ (R03869, EC 1.2.1.3). Catalysed by aldehyde dehydrogenase (NAD+): aldh3a1, aldh3a2a, aldh3a2b, aldh16a1, 118826850; aldehyde dehydrogenase family 9 member A1: aldh9a1a.1, aldh9a1b; aldehyde dehydrogenase family 7 member A1: aldh7a1.
(S)-Methylmalonate semialdehyde <=> Methylmalonate. Methylmalonate + Hydrogen peroxide <=> (S)-Methylmalonate semialdehyde + Oxygen + H2O (R03871, EC 1.2.3.1). Catalysed by aldehyde oxidase: 118801674, 118803793, aox5.
(S)-Methylmalonate semialdehyde <=> L-3-Aminoisobutanoate. L-3-Aminoisobutanoate + 2-Oxoglutarate <=> (S)-Methylmalonate semialdehyde + L-Glutamate (R04188, EC 2.6.1.22). Catalysed by 4-aminobutyrate aminotransferase / (S)-3-amino-2-methylpropionate transaminase: abat.
2-Methylpropanoyl-CoA <=> [Dihydrolipoyllysine-residue (2-methylpropanoyl)transferase] S-(2-methylpropanoyl)dihydrolipoyllysine. 2-Methylpropanoyl-CoA + Enzyme N6-(dihydrolipoyl)lysine <=> CoA + [Dihydrolipoyllysine-residue (2-methylpropanoyl)transferase] S-(2-methylpropanoyl)dihydrolipoyllysine (R02662, EC 2.3.1.168). Catalysed by 2-oxoisovalerate dehydrogenase E2 component (dihydrolipoyl transacylase): dbt, 118825917.
(9Z,12Z,15Z)-Octadecatrienoic acid <=> Phosphatidylcholine. Phosphatidylcholine + H2O <=> 1-Acyl-sn-glycero-3-phosphocholine + (9Z,12Z,15Z)-Octadecatrienoic acid (R07859, EC 3.1.1.4). Catalysed by secretory phospholipase A2: proca1 (118799379), 118804037, zgc:92162 (118805074), pla2g12b (118810163), pla2g12a (118810793), 118813086, 118813088, 118825154; phospholipase B1, membrane-associated: si:dkey-177p2.18 (118815663), 118815844, plb1 (118823527), 118824111; cytosolic phospholipase A2: 118802833, pla2g4aa (118804709), 118804945, 118804946, 118804947, 118804949, 118804951, 118804952, 118805116, 118805117, 118806033, 118806034, 118806035, 118806040, 118806041, 118806042, 118806044, pla2g4ab (118815281), pla2g4f.1 (118823685); calcium-independent phospholipase A2: pla2g6 (118804609); HRAS-like suppressor 3: 118806832, 118810282, 118814401.
Phosphatidylcholine <=> Phosphatidate. Phosphatidylcholine + H2O <=> Phosphatidate + Choline (R01310, EC 3.1.4.4). Catalysed by phospholipase D1/2: pld1b (118798694), pld2 (118803869), 118804800, si:ch211-168k14.2 (118813733); phospholipase D3/4: pld3 (118817994), 118824145.
Phosphatidylcholine <=> Phosphatidylserine. Phosphatidylcholine + L-Serine <=> Phosphatidylserine + Choline (R07377). Catalysed by phosphatidylserine synthase 1: ptdss1a (118798691), ptdss1b (118805654).
(9Z,12Z,15Z)-Octadecatrienoic acid <=> Phosphatidylcholine. Phosphatidylcholine + H2O <=> 2-Acyl-sn-glycero-3-phosphocholine + (9Z,12Z,15Z)-Octadecatrienoic acid (R07860, EC 3.1.1.32). Catalysed by HRAS-like suppressor 3: 118806832, 118810282, 118814401.
Phenylpyruvate <=> 2-Hydroxyphenylacetate. Phenylpyruvate + Oxygen <=> 2-Hydroxyphenylacetate + CO2 (R01372, EC 1.13.11.27). Catalysed by 4-hydroxyphenylpyruvate dioxygenase: hpdb, hpda.
Phenylpyruvate <=> 2-Hydroxy-3-phenylpropenoate (R01378, EC 5.3.2.1). Catalysed by phenylpyruvate tautomerase: mif (118807030).
L-Phenylalanine <=> Phenylpyruvate. L-Phenylalanine + H2O + Oxygen <=> Phenylpyruvate + Ammonia + Hydrogen peroxide (R00689, EC 1.4.3.2). Catalysed by L-amino-acid oxidase: 118827307, 118827317.
Phenylacetic acid <=> Phenylacetaldehyde. Phenylacetaldehyde + NAD+ + H2O <=> Phenylacetic acid + NADH + H+ (R02536, EC 1.2.1.5). Catalysed by aldehyde dehydrogenase (NAD(P)+): aldh3b1, aldh3b4.
Phenylacetic acid <=> Phenylacetaldehyde. Phenylacetaldehyde + NADP+ + H2O <=> Phenylacetic acid + NADPH + H+ (R02537, EC 1.2.1.5). Catalysed by aldehyde dehydrogenase (NAD(P)+): aldh3b1, aldh3b4.
3-Fumarylpyruvate <=> Fumarate + Pyruvate. 3-Fumarylpyruvate + H2O <=> Fumarate + Pyruvate (R01085, EC 3.7.1.5). Catalysed by acylpyruvate hydrolase: fahd1 (118821169).
Gentisate aldehyde <=> 2,5-Dihydroxybenzoate. 2,5-Dihydroxybenzoate + Hydrogen peroxide <=> Gentisate aldehyde + Oxygen + H2O (R02657, EC 1.2.3.1). Catalysed by aldehyde oxidase: 118801674, 118803793, aox5.
L-Phenylalanine <=> Phenethylamine. L-Phenylalanine <=> Phenethylamine + CO2 (R00699, EC 4.1.1.28). Catalysed by aromatic-L-amino-acid/L-tryptophan decarboxylase: ddc.
L-Phenylalanine <=> L-Tyrosine. Tetrahydrobiopterin + L-Phenylalanine + Oxygen <=> Dihydrobiopterin + L-Tyrosine + H2O (R01795, EC 1.14.16.1). Catalysed by phenylalanine-4-hydroxylase: pah (118812608).
L-Tyrosine + 3,4-Dihydroxy-L-phenylalanine <=> Dopaquinone. 3,4-Dihydroxy-L-phenylalanine + L-Tyrosine + Oxygen <=> Dopaquinone + 3,4-Dihydroxy-L-phenylalanine + H2O (R02078, EC 1.14.18.1). Catalysed by tyrosinase: tyr, 118824597.
3-(4-Hydroxyphenyl)pyruvate <=> 2-Hydroxy-3-(4-hydroxyphenyl)propenoate (R03342, EC 5.3.2.1). Catalysed by phenylpyruvate tautomerase: mif.
4-Hydroxyphenylacetaldehyde <=> 4-Hydroxyphenylacetate. 4-Hydroxyphenylacetaldehyde + NAD+ + H2O <=> 4-Hydroxyphenylacetate + NADH + H+ (R02695, EC 1.2.1.5). Catalysed by aldehyde dehydrogenase (NAD(P)+): aldh3b1, aldh3b4.
4-Hydroxyphenylacetaldehyde <=> 4-Hydroxyphenylacetate. 4-Hydroxyphenylacetaldehyde + NADP+ + H2O <=> 4-Hydroxyphenylacetate + NADPH + H+ (R02697, EC 1.2.1.5). Catalysed by aldehyde dehydrogenase (NAD(P)+): aldh3b1, aldh3b4.
Mandelonitrile <=> Prunasin. Prunasin + H2O <=> Mandelonitrile + D-Glucose (R02558, EC 3.2.1.21). Catalysed by beta-glucosidase: gba3 (118826681).
Prunasin <=> Amygdalin. Prunasin + D-Glucose <=> Amygdalin + H2O (R02985, EC 3.2.1.21). Catalysed by beta-glucosidase: gba3.
Quercetin <=> Isoquercitrin. Isoquercitrin + H2O <=> Quercetin + beta-D-Glucose (R13065, EC 3.2.1.21). Catalysed by beta-glucosidase: gba3.
4-Coumaryl alcohol <=> p-Hydroxyphenyl lignin (R04007, EC 1.11.1.7). Catalysed by peroxiredoxin 6: prdx6 (118815438), 118826540.
Coniferyl alcohol <=> Guaiacyl lignin (R02596, EC 1.11.1.7). Catalysed by peroxiredoxin 6: prdx6, 118826540.
Sinapyl alcohol <=> Syringyl lignin (R03919, EC 1.11.1.7). Catalysed by peroxiredoxin 6: prdx6, 118826540.
cis-Aconitate <=> Itaconate. cis-Aconitate <=> Itaconate + CO2 (R02243, EC 4.1.1.6). Catalysed by aconitate decarboxylase: acod1 (118804940), irg1l (118807357).
Citrate <=> beta-Citryl-L-glutamate. ATP + Citrate + L-Glutamate <=> ADP + Orthophosphate + beta-Citryl-L-glutamate (R10677, EC 6.3.1.17). Catalysed by beta-citrylglutamate/N-acetylaspartylglutamate synthase: rimkla (118813696).
3-Phospho-D-glyceroyl phosphate <=> 2,3-Bisphospho-D-glycerate (R01662, EC 5.4.2.4). Catalysed by bisphosphoglycerate/phosphoglycerate mutase: bpgm.
2,3-Bisphospho-D-glycerate <=> 3-Phospho-D-glycerate. 2,3-Bisphospho-D-glycerate + Protein histidine <=> 3-Phospho-D-glycerate + Protein N(tau)-phospho-L-histidine (R01516, EC 5.4.2.11). Catalysed by bisphosphoglycerate/phosphoglycerate mutase: bpgm.
2,3-Bisphospho-D-glycerate <=> 2-Phospho-D-glycerate. 2,3-Bisphospho-D-glycerate + H2O <=> 2-Phospho-D-glycerate + Orthophosphate (R09532, EC 3.1.3.80). Catalysed by multiple inositol-polyphosphate phosphatase / 2,3-bisphosphoglycerate 3-phosphatase: minpp1b (118809578), 118823477, 118823836, 118823837, 118823991.
D-Ribulose 5-phosphate <=> D-Ribulose. ATP + D-Ribulose <=> ADP + D-Ribulose 5-phosphate (R01526, EC 2.7.1.47). Catalysed by D-ribulokinase: fggy (118826155).
GTP <=> GMP. GTP + H2O <=> GMP + Diphosphate (R00426, EC 3.6.1.9). Catalysed by ectonucleotide pyrophosphatase/phosphodiesterase family member 1/3: enpp1, 118812122.
GMP <=> GDP. GDP + H2O <=> GMP + Orthophosphate (R00328, EC 3.6.1.5, 3.6.1.6). Catalysed by apyrase: entpd8, entpd1, entpd3; ectonucleoside triphosphate diphosphohydrolase 5/6: entpd5a (118823389), entpd6 (118823767); soluble calcium-activated nucleotidase 1: cant1b (118818699), cant1a (118821488); ectonucleoside triphosphate diphosphohydrolase 4: entpd4 (118813291).
GDP <=> GTP. GTP + H2O <=> GDP + Orthophosphate (R00335, EC 3.6.1.5). Catalysed by apyrase: entpd8, entpd1, entpd3.
Guanosine 3'-diphosphate 5'-triphosphate <=> Guanosine 3',5'-bis(diphosphate). Guanosine 3'-diphosphate 5'-triphosphate + H2O <=> Guanosine 3',5'-bis(diphosphate) + Orthophosphate (R03409, EC 3.6.1.11). Catalysed by exopolyphosphatase: prune1 (118821435).
Guanosine 3',5'-bis(diphosphate) <=> GDP. Guanosine 3',5'-bis(diphosphate) + H2O <=> GDP + Diphosphate (R00336, EC 3.1.7.2). Catalysed by guanosine-3',5'-bis(diphosphate) 3'-pyrophosphohydrolase: hddc3 (118817553).
GDP <=> GTP. GTP + Pyruvate <=> GDP + Phosphoenolpyruvate (R00430, EC 2.7.1.40). Catalysed by pyruvate kinase: pkmb, 118817805, pklr.
GTP <=> 3',5'-Cyclic GMP. GTP <=> 3',5'-Cyclic GMP + Diphosphate (R00434, EC 4.6.1.1, 4.6.1.2). Catalysed by guanylate cyclase, other: 118811267; adenylate cyclase 1: adcy1a (118815470), adcy1b (118826566); adenylate cyclase 2: adcy2b (118805420), adcy2a (118821927); adenylate cyclase 3: 118816015, adcy3a (118819670); adenylate cyclase 5: adcy5 (118823289); adenylate cyclase 6: adcy6b (118822502), adcy6a (118823077); adenylate cyclase 7: adcy7 (118817411); adenylate cyclase 8: adcy8 (118803042), si:ch211-132f19.7 (118803172), si:dkey-206f10.1 (118816110); adenylate cyclase 9: adcy9a (118804604), 118821634; adenylate cyclase 10: 118819301; guanylate cyclase soluble subunit alpha: gucy1a2 (118798464), gucy1a1 (118816558); guanylate cyclase soluble subunit beta: 118797491, gucy1b2 (118802706), gucy1b1 (118816559); heat-stable enterotoxin receptor: 118803672; guanylate cyclase 2D/E: gucy2d (118803838); guanylate cyclase 2F: gucy2f (118796751), 118820183, gc2 (118825819); atrial natriuretic peptide receptor 1: npr1a (118802165), npr1b (118816937); atrial natriuretic peptide receptor 2: 118814564; guanylate cyclase 2G: gucy2g (118808845).
3',5'-Cyclic GMP <=> GMP. 3',5'-Cyclic GMP + H2O <=> GMP (R01234, EC 3.1.4.17, 3.1.4.35). Catalysed by rod cGMP-specific 3',5'-cyclic phosphodiesterase subunit alpha: pde6a (118806403); cGMP-inhibited 3',5'-cyclic phosphodiesterase B: pde3b (118818966); dual 3',5'-cyclic-AMP and -GMP phosphodiesterase 11: pde11a (118805865), pde11al (118813418); calcium/calmodulin-dependent 3',5'-cyclic nucleotide phosphodiesterase: pde1cb (118796940), pde1a (118812272), 118818670; rod cGMP-specific 3',5'-cyclic phosphodiesterase subunit beta: pde6b (118819690); cone cGMP-specific 3',5'-cyclic phosphodiesterase subunit alpha': pde6c (118809153); retinal rod rhodopsin-sensitive cGMP 3',5'-cyclic phosphodiesterase subunit delta: pde6d (118808000); retinal rod rhodopsin-sensitive cGMP 3',5'-cyclic phosphodiesterase subunit gamma: 118807497, pde6gb (118808809), pde6ga (118821258); retinal cone rhodopsin-sensitive cGMP 3',5'-cyclic phosphodiesterase subunit gamma: pde6hb (118805093), 118821320; high affinity cGMP-specific 3',5'-cyclic phosphodiesterase 9: pde9al (118800622), pde9a (118807995), 118809448, 118814979; cGMP-specific 3',5'-cyclic phosphodiesterase: pde5aa (118816468), pde5ab (118825497); cGMP-dependent 3',5'-cyclic phosphodiesterase: pde2a (118802288); cAMP and cAMP-inhibited cGMP 3',5'-cyclic phosphodiesterase 10: pde10a (118810160); cGMP-inhibited 3',5'-cyclic phosphodiesterase A: pde3a (118812221).
Guanine <=> GMP. GMP + Diphosphate <=> Guanine + 5-Phospho-alpha-D-ribose 1-diphosphate (R01229, EC 2.4.2.8). Catalysed by hypoxanthine phosphoribosyltransferase: hprt1 (118807204), hprt1l (118811318).
Xanthine <=> Xanthosine 5'-phosphate. Xanthosine 5'-phosphate + Diphosphate <=> Xanthine + 5-Phospho-alpha-D-ribose 1-diphosphate (R02142, EC 2.4.2.8). Catalysed by hypoxanthine phosphoribosyltransferase: hprt1, hprt1l.
Xanthosine 5'-phosphate <=> Xanthosine. Xanthosine 5'-phosphate + H2O <=> Xanthosine + Orthophosphate (R02719, EC 3.1.3.5). Catalysed by 5'-nucleotidase: nt5c2b, nt5c1aa, 118809773, 118810470, 118811574, nt5c1bb, nt5c1ab, nt5c2l1; 5'-nucleotidase: nt5e.
Xanthosine <=> Xanthine. Xanthosine + Orthophosphate <=> Xanthine + alpha-D-Ribose 1-phosphate (R02297, EC 2.4.2.1). Catalysed by purine-nucleoside phosphorylase: pnp5b, pnp4a, pnp4b, pnp5a, pnp6.

Name of this pathway: Metabolic pathways - Colossoma macropomum (tambaqui)
KEGG pathway cmao01100
